Bacteroides_carvme_gapfilled_arul (Aruldoss-Immanuel/Community_model): ATP-driven transport
Organism: an organism or community that the file does not name
10 reactions and 6 genes.
The model file names no subsystems; reactions are grouped by the subsystem or pathway that their identifiers have in BiGG, VMH, KEGG or MetaCyc, so a group may be only a fragment of its pathway.

reaction | equation | compartment | EC | gene rule | PMID
ARGabc: L-arginine transport via ABC system | L-Arginine [extracellular space] + ATP [cytosol] + H2O [cytosol] → ADP [cytosol] + L-Arginine [cytosol] + H+ [cytosol] + Phosphate [cytosol] | several | 3.6.3.21 | QMW86014_1 or QMW86203_1 or QMW86661_1 | -
ASNabc: L-asparagine transport via ABC system | L-Asparagine [extracellular space] + ATP [cytosol] + H2O [cytosol] → ADP [cytosol] + L-Asparagine [cytosol] + H+ [cytosol] + Phosphate [cytosol] | several | - | QMW86203_1 | -
GLYabc: Glycine transport via ABC system | ATP [cytosol] + Glycine [extracellular space] + H2O [cytosol] → ADP [cytosol] + Glycine [cytosol] + H+ [cytosol] + Phosphate [cytosol] | several | - | QMW86203_1 | -
LYSabc: L-lysine transport via ABC system | ATP [cytosol] + H2O [cytosol] + L-Lysine [extracellular space] → ADP [cytosol] + H+ [cytosol] + L-Lysine [cytosol] + Phosphate [cytosol] | several | 3.6.3.21 | QMW86203_1 | -
NAabc | ATP [cytosol] + H2O [cytosol] + Sodium [extracellular space] → ADP [cytosol] + H+ [cytosol] + Sodium [cytosol] + Phosphate [cytosol] | several | - | QMW84989_1 or QMW87606_1 | -
PHEabc | ATP [cytosol] + H2O [cytosol] + L-Phenylalanine [extracellular space] → ADP [cytosol] + H+ [cytosol] + L-Phenylalanine [cytosol] + Phosphate [cytosol] | several | - | QMW86203_1 | -
SERabc: L-serine transport via ABC system | ATP [cytosol] + H2O [cytosol] + L-Serine [extracellular space] → ADP [cytosol] + H+ [cytosol] + Phosphate [cytosol] + L-Serine [cytosol] | several | - | QMW86203_1 | -
THRabc: L-threonine transport via ABC system | ATP [cytosol] + H2O [cytosol] + L-Threonine [extracellular space] → ADP [cytosol] + H+ [cytosol] + Phosphate [cytosol] + L-Threonine [cytosol] | several | - | QMW86203_1 or QMW86869_1 | -
TRPabc | ATP [cytosol] + H2O [cytosol] + L-Tryptophan [extracellular space] → ADP [cytosol] + H+ [cytosol] + Phosphate [cytosol] + L-Tryptophan [cytosol] | several | - | QMW86203_1 | -
TYRabc | ATP [cytosol] + H2O [cytosol] + L-Tyrosine [extracellular space] → ADP [cytosol] + H+ [cytosol] + Phosphate [cytosol] + L-Tyrosine [cytosol] | several | - | QMW86203_1 | -